Glycerophospholipid metabolism in Rhodococcus erythropolis SK121 (part 1 of 2)
Subsystem of AGORA2 Rhodococcus erythropolis SK121, a genome-scale metabolic model of Rhodococcus erythropolis SK121, version 2.01. It holds 154 reactions and 26 genes.

- 14-methyl-hexa-decanoyl-ACP + Coenzyme A <=> acyl carrier protein + fa12coa,Anteiso-C17:0 CoA Anteisoheptadecanoyl-CoA in the cytosol. 14-methyl-hexa-decanoyl-ACP[acyl-carrier-protein] transferase (EC 2.3.1.180), encoded by RHOER0001_RS19435 or RHOER0001_RS09260.
- 2-methylbutanoyl-CoA(4-) + acyl carrier protein <=> 2-methylbutanoyl-ACP,2-methylbutyryl-ACP + Coenzyme A in the cytosol. 2-methylbutanoyl-CoA[acyl-carrier-protein] transferase (EC 2.3.1.180), encoded by RHOER0001_RS19435 or RHOER0001_RS09260.
- 12-methyl-tetra-decanoyl-ACP + Coenzyme A <=> acyl carrier protein + fa4coa,Anteiso-C15:0 CoA Anteisopentadecanoyl-CoA in the cytosol. 12-methyl-tetra-decanoyl-ACP[acyl-carrier-protein] transferase (EC 2.3.1.180), encoded by RHOER0001_RS09260 or RHOER0001_RS19435.
- acyl carrier protein + isobutyryl-CoA(4-) <=> 2-methylpropionyl-ACP,isobutyryl-ACP + Coenzyme A in the cytosol. 2-methylpropionyl-CoA[acyl-carrier-protein] transferase (EC 2.3.1.180), encoded by RHOER0001_RS09260 or RHOER0001_RS19435.
- 14-methyl-pentadecanoyl-ACP + Coenzyme A <=> acyl carrier protein + fa6coa,Iso-C16:0 CoA Isohexadecanoyl-CoA in the cytosol. 14-methyl-pentadecanoyl-ACP[acyl-carrier-protein] transferase (EC 2.3.1.180), encoded by RHOER0001_RS09260 or RHOER0001_RS19435.
- 15-methyl-hexa-decanoyl-ACP + Coenzyme A <=> acyl carrier protein + fa11coa, Iso-C17:0 CoA Isoheptadecanoyl-CoA in the cytosol. 15-methyl-hexa-decanoyl-ACP[acyl-carrier-protein] transferase (EC 2.3.1.180), encoded by RHOER0001_RS09260 or RHOER0001_RS19435.
- 13-methyl-tetra-decanoyl-ACP + Coenzyme A <=> acyl carrier protein + fa3coa,Iso-C15:0 CoA Isopentadecanoyl-CoA in the cytosol. 13-methyl-tetra-decanoyl-ACP[acyl-carrier-protein] transferase (EC 2.3.1.180), encoded by RHOER0001_RS09260 or RHOER0001_RS19435.
- 12-methyl-tridecanoyl-ACP + Coenzyme A <=> acyl carrier protein + fa1coa,Iso-C14:0 CoA Isotetradecanoyl-CoA in the cytosol. 12-methyl-tridecanoyl-ACP[acyl-carrier-protein] transferase (EC 2.3.1.180), encoded by RHOER0001_RS19435 or RHOER0001_RS09260.
- acyl carrier protein + Isovaleryl-CoA <=> 3-methylbutanoyl-ACP,isovaleryl-ACP + Coenzyme A in the cytosol. 3-methylbutanoyl-CoA[acyl-carrier-protein] transferase (EC 2.3.1.180), encoded by RHOER0001_RS09260 or RHOER0001_RS19435.
- Coenzyme A + Palmitoyl-ACP (n-C16:0ACP) <=> acyl carrier protein + Palmitoyl-CoA (n-C16:0CoA) in the cytosol. hexadecanoyl-ACP[acyl-carrier-protein] transferase (EC 2.3.1.180), encoded by RHOER0001_RS19435 or RHOER0001_RS09260.
- Coenzyme A + Octadecanoyl-ACP (n-C18:0ACP) <=> acyl carrier protein + Stearoyl-CoA (n-C18:0CoA) in the cytosol. stearyl-ACP[acyl-carrier-protein] transferase (EC 2.3.1.180), encoded by RHOER0001_RS19435 or RHOER0001_RS09260.
- Coenzyme A + Myristoyl-ACP (n-C14:0ACP) <=> acyl carrier protein + Tetradecanoyl-CoA (n-C14:0CoA) in the cytosol. tetradecanoyl-ACP[acyl-carrier-protein] transferase (EC 2.3.1.180), encoded by RHOER0001_RS19435 or RHOER0001_RS09260.
- 1-tetradecanoyl-sn-glycerol 3-phosphate + Tetradecanoyl-CoA (n-C14:0CoA) => Coenzyme A + 1,2-ditetradecanoyl-sn-glycerol 3-phosphate in the cytosol. myristoyl-1-acylglycerol-3-phosphate O-acyltransferase (EC 2.3.1.51), encoded by RHOER0001_RS20275 or RHOER0001_RS23710 or RHOER0001_RS20280 or RHOER0001_RS11315 or RHOER0001_RS22100 or RHOER0001_RS09940.
- CTP + proton + 1,2-ditetradecanoyl-sn-glycerol 3-phosphate => CDP-1,2-ditetradecanoylglycerol + Diphosphate in the cytosol. CDP-diacylglycerol synthetase (n-C14:0) (EC 2.7.7.41), encoded by RHOER0001_RS14445.
- CDP-1,2-ditetradecanoylglycerol + Glycerol 3-phosphate => CMP + proton + Phosphatidylglycerophosphate (ditetradecanoyl, n-C14:0) in the cytosol. Phosphatidylglycerol synthase (n-C14:0) (EC 2.7.8.5), encoded by RHOER0001_RS30545 or RHOER0001_RS11780 or RHOER0001_RS17115.
- CDP-1,2-ditetradecanoylglycerol + L-serine => CMP + proton + phosphatidylserine (ditetradecanoyl, n-C14:0) in the cytosol. Phosphatidylserine syntase (n-C14:0) (EC 2.7.8.8), encoded by RHOER0001_RS08530.
- proton + phosphatidylserine (ditetradecanoyl, n-C14:0) => Carbon dioxide + phosphatidylethanolamine (ditetradecanoyl, n-C14:0) in the cytosol. Phosphatidylserine decarboxylase (n-C14:0) (EC 4.1.1.65), encoded by RHOER0001_RS08535.
- 1-octadecanoyl-sn-glycerol 3-phosphate + Stearoyl-CoA (n-C18:0CoA) => Coenzyme A + 1,2-dioctadecanoyl-sn-glycerol 3-phosphate in the cytosol. stearoyl-1-acylglycerol-3-phosphate O-acyltransferase (EC 2.3.1.51), encoded by RHOER0001_RS23710 or RHOER0001_RS20280 or RHOER0001_RS20275 or RHOER0001_RS09940 or RHOER0001_RS22100 or RHOER0001_RS11315.
- CTP + proton + 1,2-dioctadecanoyl-sn-glycerol 3-phosphate => CDP-1,2-dioctadecanoylglycerol + Diphosphate in the cytosol. CDP-diacylglycerol synthetase (n-C18:0) (EC 2.7.7.41), encoded by RHOER0001_RS14445.
- CDP-1,2-dioctadecanoylglycerol + Glycerol 3-phosphate => CMP + proton + Phosphatidylglycerophosphate (dioctadecanoyl, n-C18:0) in the cytosol. Phosphatidylglycerol synthase (n-C18:0) (EC 2.7.8.5), encoded by RHOER0001_RS30545 or RHOER0001_RS11780 or RHOER0001_RS17115.
- Water + Phosphatidylglycerophosphate (dioctadecanoyl, n-C18:0) => Phosphatidylglycerol (dioctadecanoyl, n-C18:0) + hydrogenphosphate in the cytosol. phosphatidylglycerol phosphate phosphatase (n-C18:0) (EC 3.1.3.27), no gene assigned.
- 2 Phosphatidylglycerol (dioctadecanoyl, n-C18:0) <=> cardiolipin (tetraoctadecanoyl, n-C18:0) + Glycerol in the cytosol. stearoyl-cardiolipin synthase (EC 2.7.8.-), no gene assigned.
- 2 Phosphatidylglycerol (14-methyl-hexadecanoyl, anteiso-C17) <=> cardiolipin (14-methyl-hexadecanoyl, anteiso-C17) + Glycerol in the cytosol. anteisoheptadecanoyl-cardiolipin synthase (EC 2.7.8.-), no gene assigned.
- 2 Phosphatidylglycerol (15-methyl-hexadecanoyl, iso-C17) <=> cardiolipin (15-methyl-hexadecanoyl, iso-C17) + Glycerol in the cytosol. isoheptadecanoyl-cardiolipin synthase (EC 2.7.8.-), no gene assigned.
- ATP + Glycerol => ADP + Glycerol 3-phosphate + proton in the cytosol. Glycerol Kinase (EC 2.7.1.30), encoded by RHOER0001_RS05390 or RHOER0001_RS00590.
- Dodecanoyl-ACP (n-C12:0ACP) + Glycerol 3-phosphate => 1-acyl-sn-glycerol 3-phosphate(2-) + acyl carrier protein in the cytosol. glycerol-3-phosphate acyltransferase (C12:0) (EC 2.3.1.15), encoded by RHOER0001_RS11310.
- 1-acyl-sn-glycerol 3-phosphate(2-) + Dodecanoyl-ACP (n-C12:0ACP) => acyl carrier protein + 1,2-didodecanoyl-sn-glycerol 3-phosphate in the cytosol. 1-tetradecanoyl-sn-glycerol 3-phosphate O-acyltransferase (n-C12:0) (EC 2.3.1.51), encoded by RHOER0001_RS11315 or RHOER0001_RS09940 or RHOER0001_RS22100 or RHOER0001_RS23710 or RHOER0001_RS20280 or RHOER0001_RS20275.
- CTP + proton + 1,2-didodecanoyl-sn-glycerol 3-phosphate => CDP-1,2-didodecanoylglycerol + Diphosphate in the cytosol. CDP-diacylglycerol synthetase (n-C12:0) (EC 2.7.7.41), encoded by RHOER0001_RS14445.
- CDP-1,2-didodecanoylglycerol + Glycerol 3-phosphate => CMP + proton + Phosphatidylglycerophosphate (didodecanoyl, n-C12:0) in the cytosol. Phosphatidylglycerol synthase (n-C12:0) (EC 2.7.8.5), encoded by RHOER0001_RS17115 or RHOER0001_RS30545 or RHOER0001_RS11780.
- CDP-1,2-didodecanoylglycerol + L-serine => CMP + proton + phosphatidylserine (didodecanoyl, n-C12:0) in the cytosol. Phosphatidylserine syntase (n-C12:0) (EC 2.7.8.8), encoded by RHOER0001_RS08530.
- proton + phosphatidylserine (didodecanoyl, n-C12:0) => Carbon dioxide + phosphatidylethanolamine (didodecanoyl, n-C12:0) in the cytosol. Phosphatidylserine decarboxylase (n-C12:0) (EC 4.1.1.65), encoded by RHOER0001_RS08535.
- 1-acyl-sn-glycerol 3-phosphate(2-) + Water => laurate + Glycerol 3-phosphate + proton in the cytosol. Lysophospholipase L1 (2-acylglycerophosphotidate, n-C12:0) (EC 3.1.1.5), encoded by RHOER0001_RS28835 or RHOER0001_RS14705 or RHOER0001_RS25575 or RHOER0001_RS04165.
- Glycerol 3-phosphate + Myristoyl-ACP (n-C14:0ACP) => 1-tetradecanoyl-sn-glycerol 3-phosphate + acyl carrier protein in the cytosol. glycerol-3-phosphate acyltransferase (C14:0) (EC 2.3.1.15), encoded by RHOER0001_RS11310.
- 1-tetradecanoyl-sn-glycerol 3-phosphate + Myristoyl-ACP (n-C14:0ACP) => acyl carrier protein + 1,2-ditetradecanoyl-sn-glycerol 3-phosphate in the cytosol. 1-tetradecanoyl-sn-glycerol 3-phosphate O-acyltransferase (n-C14:0) (EC 2.3.1.51), encoded by RHOER0001_RS11315 or RHOER0001_RS22100 or RHOER0001_RS09940 or RHOER0001_RS20275 or RHOER0001_RS20280 or RHOER0001_RS23710.
- 1-tetradecanoyl-sn-glycerol 3-phosphate + Water => Glycerol 3-phosphate + proton + tetradecanoate (n-C14:0) in the cytosol. Lysophospholipase L1 (2-acylglycerophosphotidate, n-C14:0) (EC 3.1.1.5), encoded by RHOER0001_RS14705 or RHOER0001_RS25575 or RHOER0001_RS28835 or RHOER0001_RS04165.
- Glycerol 3-phosphate + cis-tetradec-7-enoyl-[acyl-carrier protein] (n-C14:1) => 1-tetradec-7-enoyl-sn-glycerol 3-phosphate + acyl carrier protein in the cytosol. glycerol-3-phosphate acyltransferase (C14:1) (EC 2.3.1.15), encoded by RHOER0001_RS11310.
- 1-tetradec-7-enoyl-sn-glycerol 3-phosphate + cis-tetradec-7-enoyl-[acyl-carrier protein] (n-C14:1) => acyl carrier protein + 1,2-ditetradec-7-enoyl-sn-glycerol 3-phosphate in the cytosol. 1-tetradec-7-enoyl-sn-glycerol 3-phosphate O-acyltransferase (n-C14:1) (EC 2.3.1.51), encoded by RHOER0001_RS20275 or RHOER0001_RS20280 or RHOER0001_RS23710 or RHOER0001_RS22100 or RHOER0001_RS09940 or RHOER0001_RS11315.
- CTP + proton + 1,2-ditetradec-7-enoyl-sn-glycerol 3-phosphate => CDP-1,2-ditetradec-7-enoylglycerol + Diphosphate in the cytosol. CDP-diacylglycerol synthetase (n-C14:1) (EC 2.7.7.41), encoded by RHOER0001_RS14445.
- CDP-1,2-ditetradec-7-enoylglycerol + Glycerol 3-phosphate => CMP + proton + Phosphatidylglycerophosphate (ditetradec-7-enoyl, n-C14:1) in the cytosol. Phosphatidylglycerol synthase (n-C14:1) (EC 2.7.8.5), encoded by RHOER0001_RS11780 or RHOER0001_RS30545 or RHOER0001_RS17115.
- CDP-1,2-ditetradec-7-enoylglycerol + L-serine => CMP + proton + phosphatidylserine (ditetradec-7-enoyl, n-C14:1) in the cytosol. Phosphatidylserine syntase (n-C14:1) (EC 2.7.8.8), encoded by RHOER0001_RS08530.
- proton + phosphatidylserine (ditetradec-7-enoyl, n-C14:1) => Carbon dioxide + phosphatidylethanolamine (ditetradec-7-enoyl, n-C14:1) in the cytosol. Phosphatidylserine decarboxylase (n-C14:1) (EC 4.1.1.65), encoded by RHOER0001_RS08535.
- 1-tetradec-7-enoyl-sn-glycerol 3-phosphate + Water => Glycerol 3-phosphate + proton + tetradecenoate (n-C14:1) in the cytosol. Lysophospholipase L1 (2-acylglycerophosphotidate, n-C14:1) (EC 3.1.1.5), encoded by RHOER0001_RS04165 or RHOER0001_RS25575 or RHOER0001_RS14705 or RHOER0001_RS28835.
- Glycerol 3-phosphate + Palmitoyl-ACP (n-C16:0ACP) => 1-hexadecanoyl-sn-glycerol 3-phosphate + acyl carrier protein in the cytosol. glycerol-3-phosphate acyltransferase (C16:0) (EC 2.3.1.15), encoded by RHOER0001_RS11310.
- 1-hexadecanoyl-sn-glycerol 3-phosphate + Palmitoyl-CoA (n-C16:0CoA) => Coenzyme A + 1,2-dihexadecanoyl-sn-glycerol 3-phosphate in the cytosol. palmitoyl-1-acylglycerol-3-phosphate O-acyltransferase (EC 2.3.1.51), encoded by RHOER0001_RS22100 or RHOER0001_RS09940 or RHOER0001_RS11315 or RHOER0001_RS20275 or RHOER0001_RS23710 or RHOER0001_RS20280.
- CTP + proton + 1,2-dihexadecanoyl-sn-glycerol 3-phosphate => CDP-1,2-dihexadecanoylglycerol + Diphosphate in the cytosol. CDP-diacylglycerol synthetase (n-C16:0) (EC 2.7.7.41), encoded by RHOER0001_RS14445.
- CDP-1,2-dihexadecanoylglycerol + Glycerol 3-phosphate => CMP + proton + Phosphatidylglycerophosphate (dihexadecanoyl, n-C16:0) in the cytosol. Phosphatidylglycerol synthase (n-C16:0) (EC 2.7.8.5), encoded by RHOER0001_RS11780 or RHOER0001_RS30545 or RHOER0001_RS17115.
- CDP-1,2-dihexadecanoylglycerol + L-serine => CMP + proton + phosphatidylserine (dihexadecanoyl, n-C16:0) in the cytosol. Phosphatidylserine syntase (n-C16:0) (EC 2.7.8.8), encoded by RHOER0001_RS08530.
- proton + phosphatidylserine (dihexadecanoyl, n-C16:0) => Carbon dioxide + phosphatidylethanolamine (dihexadecanoyl, n-C16:0) in the cytosol. Phosphatidylserine decarboxylase (n-C16:0) (EC 4.1.1.65), encoded by RHOER0001_RS08535.
- 1-hexadecanoyl-sn-glycerol 3-phosphate + Palmitoyl-ACP (n-C16:0ACP) => acyl carrier protein + 1,2-dihexadecanoyl-sn-glycerol 3-phosphate in the cytosol. 1-hexadecanoyl-sn-glycerol 3-phosphate O-acyltransferase (n-C16:0) (EC 2.3.1.51), encoded by RHOER0001_RS20275 or RHOER0001_RS23710 or RHOER0001_RS20280 or RHOER0001_RS11315 or RHOER0001_RS22100 or RHOER0001_RS09940.
- 1-hexadecanoyl-sn-glycerol 3-phosphate + Water => Glycerol 3-phosphate + proton + Hexadecanoate (n-C16:0) in the cytosol. Lysophospholipase L1 (2-acylglycerophosphotidate, n-C16:0) (EC 3.1.1.5), encoded by RHOER0001_RS04165 or RHOER0001_RS28835 or RHOER0001_RS14705 or RHOER0001_RS25575.
- Glycerol 3-phosphate + cis-hexadec-9-enoyl-[acyl-carrier protein] (n-C16:1) => 1-hexadec-9-enoyl-sn-glycerol 3-phosphate + acyl carrier protein in the cytosol. glycerol-3-phosphate acyltransferase (C16:1) (EC 2.3.1.15), encoded by RHOER0001_RS11310.
- 1-hexadec-9-enoyl-sn-glycerol 3-phosphate + cis-hexadec-9-enoyl-[acyl-carrier protein] (n-C16:1) => acyl carrier protein + 1,2-dihexadec-9-enoyl-sn-glycerol 3-phosphate in the cytosol. 1-hexadec-7-enoyl-sn-glycerol 3-phosphate O-acyltransferase (n-C16:1) (EC 2.3.1.51), encoded by RHOER0001_RS20280 or RHOER0001_RS23710 or RHOER0001_RS20275 or RHOER0001_RS11315 or RHOER0001_RS09940 or RHOER0001_RS22100.
- CTP + proton + 1,2-dihexadec-9-enoyl-sn-glycerol 3-phosphate => CDP-1,2-dihexadec-9-enoylglycerol + Diphosphate in the cytosol. CDP-diacylglycerol synthetase (n-C16:1) (EC 2.7.7.41), encoded by RHOER0001_RS14445.
- CDP-1,2-dihexadec-9-enoylglycerol + Glycerol 3-phosphate => CMP + proton + Phosphatidylglycerophosphate (dihexadec-9-enoyl, n-C16:1) in the cytosol. Phosphatidylglycerol synthase (n-C16:1) (EC 2.7.8.5), encoded by RHOER0001_RS17115 or RHOER0001_RS30545 or RHOER0001_RS11780.
- CDP-1,2-dihexadec-9-enoylglycerol + L-serine => CMP + proton + phosphatidylserine (dihexadec-9-enoyl, n-C16:1) in the cytosol. Phosphatidylserine syntase (n-C16:1) (EC 2.7.8.8), encoded by RHOER0001_RS08530.
- proton + phosphatidylserine (dihexadec-9-enoyl, n-C16:1) => Carbon dioxide + phosphatidylethanolamine (dihexadec-9enoyl, n-C16:1) in the cytosol. Phosphatidylserine decarboxylase (n-C16:1) (EC 4.1.1.65), encoded by RHOER0001_RS08535.
- 1-hexadec-9-enoyl-sn-glycerol 3-phosphate + Water => Glycerol 3-phosphate + proton + Hexadecenoate (n-C16:1) in the cytosol. Lysophospholipase L1 (2-acylglycerophosphotidate, n-C16:1) (EC 3.1.1.5), encoded by RHOER0001_RS04165 or RHOER0001_RS28835 or RHOER0001_RS14705 or RHOER0001_RS25575.
- Glycerol 3-phosphate + Octadecanoyl-ACP (n-C18:0ACP) => 1-octadecanoyl-sn-glycerol 3-phosphate + acyl carrier protein in the cytosol. glycerol-3-phosphate acyltransferase (C18:0) (EC 2.3.1.15), encoded by RHOER0001_RS11310.
- 1-octadecanoyl-sn-glycerol 3-phosphate + Octadecanoyl-ACP (n-C18:0ACP) => acyl carrier protein + 1,2-dioctadecanoyl-sn-glycerol 3-phosphate in the cytosol. 1-octadecanoyl-sn-glycerol 3-phosphate O-acyltransferase (n-C18:0) (EC 2.3.1.51), encoded by RHOER0001_RS23710 or RHOER0001_RS20280 or RHOER0001_RS20275 or RHOER0001_RS09940 or RHOER0001_RS22100 or RHOER0001_RS11315.
- 1-octadecanoyl-sn-glycerol 3-phosphate + Water => Glycerol 3-phosphate + proton + octadecanoate (n-C18:0) in the cytosol. Lysophospholipase L1 (2-acylglycerophosphotidate, n-C18:0) (EC 3.1.1.5), encoded by RHOER0001_RS04165 or RHOER0001_RS14705 or RHOER0001_RS25575 or RHOER0001_RS28835.
- Glycerol 3-phosphate + cis-octadec-11-enoyl-[acyl-carrier protein] (n-C18:1) => 1-octadec-11-enoyl-sn-glycerol 3-phosphate + acyl carrier protein in the cytosol. glycerol-3-phosphate acyltransferase (C18:1) (EC 2.3.1.15), encoded by RHOER0001_RS11310.
- 1-octadec-11-enoyl-sn-glycerol 3-phosphate + cis-octadec-11-enoyl-[acyl-carrier protein] (n-C18:1) => acyl carrier protein + 1,2-dioctadec-11-enoyl-sn-glycerol 3-phosphate in the cytosol. 1-octadec-7-enoyl-sn-glycerol 3-phosphate O-acyltransferase (n-C18:1) (EC 2.3.1.51), encoded by RHOER0001_RS09940 or RHOER0001_RS22100 or RHOER0001_RS11315 or RHOER0001_RS20280 or RHOER0001_RS23710 or RHOER0001_RS20275.
- CTP + proton + 1,2-dioctadec-11-enoyl-sn-glycerol 3-phosphate => CDP-1,2-dioctadec-11-enoylglycerol + Diphosphate in the cytosol. CDP-diacylglycerol synthetase (n-C18:1) (EC 2.7.7.41), encoded by RHOER0001_RS14445.
- CDP-1,2-dioctadec-11-enoylglycerol + Glycerol 3-phosphate => CMP + proton + Phosphatidylglycerophosphate (dioctadec-11-enoyl, n-C18:1) in the cytosol. Phosphatidylglycerol synthase (n-C18:1) (EC 2.7.8.5), encoded by RHOER0001_RS17115 or RHOER0001_RS30545 or RHOER0001_RS11780.
- CDP-1,2-dioctadec-11-enoylglycerol + L-serine => CMP + proton + phosphatidylserine (dioctadec-11-enoyl, n-C18:1) in the cytosol. Phosphatidylserine syntase (n-C18:1) (EC 2.7.8.8), encoded by RHOER0001_RS08530.
- proton + phosphatidylserine (dioctadec-11-enoyl, n-C18:1) => Carbon dioxide + phosphatidylethanolamine (dioctadec-11-enoyl, n-C18:1) in the cytosol. Phosphatidylserine decarboxylase (n-C18:1) (EC 4.1.1.65), encoded by RHOER0001_RS08535.
- 1-octadec-11-enoyl-sn-glycerol 3-phosphate + Water => Glycerol 3-phosphate + proton + octadecenoate (n-C18:1) in the cytosol. Lysophospholipase L1 (2-acylglycerophosphotidate, n-C18:1) (EC 3.1.1.5), encoded by RHOER0001_RS14705 or RHOER0001_RS25575 or RHOER0001_RS28835 or RHOER0001_RS04165.
- fa4coa,Anteiso-C15:0 CoA Anteisopentadecanoyl-CoA + Glycerol 3-phosphate + proton => 1-anteisopentadecanoyl-sn-glycerol 3-phosphate (12-methyl-tetradecanoyl, anteiso-C15) + Coenzyme A in the cytosol. anteisopentadecanoyl-glycerol-3-phosphate O-acyltransferase (EC 2.3.1.15), encoded by RHOER0001_RS11310.
- 1-anteisopentadecanoyl-sn-glycerol 3-phosphate (12-methyl-tetradecanoyl, anteiso-C15) + fa4coa,Anteiso-C15:0 CoA Anteisopentadecanoyl-CoA => Coenzyme A + proton + 1,2-dianteisopentadecanoyl-sn-glycerol 3-phosphate (12-methyl-tetradecanoyl, anteiso-C15) in the cytosol. anteisopentadecanoyl-1-acylglycerol-3-phosphate O-acyltransferase (EC 2.3.1.51), encoded by RHOER0001_RS09940 or RHOER0001_RS22100 or RHOER0001_RS11315 or RHOER0001_RS20280 or RHOER0001_RS23710 or RHOER0001_RS20275.
- CTP + proton + 1,2-dianteisopentadecanoyl-sn-glycerol 3-phosphate (12-methyl-tetradecanoyl, anteiso-C15) => CDP-1,2-dianteisopentadecanoylglycerol (12-methyl-tetradecanoyl, anteiso-C15) + Diphosphate in the cytosol. anteisopentadecanoyl-phosphatidate cytidylyltransferase (EC 2.7.7.41), encoded by RHOER0001_RS14445.
- CDP-1,2-dianteisopentadecanoylglycerol (12-methyl-tetradecanoyl, anteiso-C15) + Glycerol 3-phosphate => CMP + proton + Phosphatidylglycerophosphate (12-methyl-tetradecanoyl, anteiso-C15) in the cytosol. anteisopentadecanoyl-CDPdiacylglycerolsn-glycerol-3-phosphate 3-phosphatidyltransferase (EC 2.7.8.5), encoded by RHOER0001_RS17115 or RHOER0001_RS11780 or RHOER0001_RS30545.
- CDP-1,2-dianteisopentadecanoylglycerol (12-methyl-tetradecanoyl, anteiso-C15) + L-serine => CMP + proton + Phosphatidylserine (12-methyl-tetradecanoyl, anteiso-C15) in the cytosol. anteisopentadecanoyl-CDPdiacylglycerol-serine O-phosphatidyltransferase (EC 2.7.8.8), encoded by RHOER0001_RS08530.
- proton + Phosphatidylserine (12-methyl-tetradecanoyl, anteiso-C15) => Carbon dioxide + Phosphatidylethanolamine (12-methyl-tetradecanoyl, anteiso-C15) in the cytosol. anteisopentadecanoyl-phosphatidylserine decarboxylase (EC 4.1.1.65), encoded by RHOER0001_RS08535.
- fa12coa,Anteiso-C17:0 CoA Anteisoheptadecanoyl-CoA + Glycerol 3-phosphate => 1-anteisoheptadecanoyl-sn-glycerol 3-phosphate (14-methyl-hexadecanoyl, anteiso-C17) + Coenzyme A in the cytosol. anteisoheptadecanoyl-glycerol-3-phosphate O-acyltransferase (EC 2.3.1.15), encoded by RHOER0001_RS11310.
- 1-anteisoheptadecanoyl-sn-glycerol 3-phosphate (14-methyl-hexadecanoyl, anteiso-C17) + fa12coa,Anteiso-C17:0 CoA Anteisoheptadecanoyl-CoA => Coenzyme A + 1,2-dianteisoheptadecanoyl-sn-glycerol 3-phosphate (14-methyl-hexadecanoyl, anteiso-C17) in the cytosol. anteisoheptadecanoyl-1-acylglycerol-3-phosphate O-acyltransferase (EC 2.3.1.51), encoded by RHOER0001_RS09940 or RHOER0001_RS22100 or RHOER0001_RS11315 or RHOER0001_RS23710 or RHOER0001_RS20280 or RHOER0001_RS20275.
- CTP + proton + 1,2-dianteisoheptadecanoyl-sn-glycerol 3-phosphate (14-methyl-hexadecanoyl, anteiso-C17) => CDP-1,2-dianteisoheptadecanoylglycerol (14-methyl-hexadecanoyl, anteiso-C17) + Diphosphate in the cytosol. anteisoheptadecanoyl-phosphatidate cytidylyltransferase (EC 2.7.7.41), encoded by RHOER0001_RS14445.
- CDP-1,2-dianteisoheptadecanoylglycerol (14-methyl-hexadecanoyl, anteiso-C17) + Glycerol 3-phosphate => CMP + proton + Phosphatidylglycerophosphate (14-methyl-hexadecanoyl, anteiso-C17) in the cytosol. anteisoheptadecanoyl-CDPdiacylglycerolsn-glycerol-3-phosphate 3-phosphatidyltransferase (EC 2.7.8.5), encoded by RHOER0001_RS17115 or RHOER0001_RS11780 or RHOER0001_RS30545.
- Water + Phosphatidylglycerophosphate (14-methyl-hexadecanoyl, anteiso-C17) => Phosphatidylglycerol (14-methyl-hexadecanoyl, anteiso-C17) + hydrogenphosphate in the cytosol. anteisoheptadecanoyl-Phosphatidylglycerophosphate phosphohydrolase (EC 3.1.3.27), no gene assigned.
- CDP-1,2-dianteisoheptadecanoylglycerol (14-methyl-hexadecanoyl, anteiso-C17) + L-serine => CMP + proton + Phosphatidylserine (14-methyl-hexadecanoyl, anteiso-C17) in the cytosol. anteisoheptadecanoyl-CDPdiacylglycerol-serine O-phosphatidyltransferase (EC 2.7.8.8), encoded by RHOER0001_RS08530.
- proton + Phosphatidylserine (14-methyl-hexadecanoyl, anteiso-C17) => Carbon dioxide + Phosphatidylethanolamine (14-methyl-hexadecanoyl, anteiso-C17) in the cytosol. anteisoheptadecanoyl-phosphatidylserine decarboxylase (EC 4.1.1.65), encoded by RHOER0001_RS08535.